# Pinene, camphor and geraniol degradation - Bacillus sp. Pc3
KEGG pathway bacp00907
Organism: Bacillus sp. Pc3 (Prokaryotes > Bacteria > Bacilli > Bacillus)
Projected from a reference pathway through KEGG orthologs, so not all of it need apply to this organism.
Class: Metabolism > Metabolism of terpenoids and polyketides

## Reactions
* 3-Hydroxy-3-(4-methylpent-3-en-1-yl)glutaryl-CoA => 7-Methyl-3-oxo-6-octenoyl-CoA. 3-Hydroxy-3-(4-methylpent-3-en-1-yl)glutaryl-CoA <=> 7-Methyl-3-oxo-6-octenoyl-CoA + Acetate (R08090, EC 4.1.3.4). Catalysed by hydroxymethylglutaryl-CoA lyase: SB24_00480.
* 7-Methyl-3-oxo-6-octenoyl-CoA => 5-Methylhex-4-enoyl-CoA. 7-Methyl-3-oxo-6-octenoyl-CoA + CoA <=> 5-Methylhex-4-enoyl-CoA + Acetyl-CoA (R08091, EC 2.3.1.16). Catalysed by acetyl-CoA acyltransferase: SB24_13780.
* 5-Methyl-3-oxo-4-hexenoyl-CoA => 3-Methylcrotonyl-CoA. 5-Methyl-3-oxo-4-hexenoyl-CoA + CoA <=> 3-Methylcrotonyl-CoA + Acetyl-CoA (R08095, EC 2.3.1.16). Catalysed by acetyl-CoA acyltransferase: SB24_13780.

## Compounds on the reference map, across all species
Acetyl-CoA; 2-Methylpropanoyl-CoA; (+)-Camphor; (-)-Camphor; 3-(4-Methylpent-3-en-1-yl)pent-2-enedioyl-CoA; Geranial; Geraniol; Geranoyl-CoA; alpha-Pinene-oxide; 5-Oxo-1,2-campholide; (+)-Bornane-2,5-dione; 3-Methylcrotonyl-CoA; (+)-exo-5-Hydroxycamphor; (Z)-2-Methyl-5-isopropylhexa-2,5-dienal; 3-Hydroxy-3-(4-methylpent-3-en-1-yl)glutaryl-CoA; [(1R)-2,2,3-Trimethyl-5-oxocyclopent-3-enyl]acetyl-CoA; cis-Citral; (R)-(+)-Citronellal; beta-Citronellol; Nerol; alpha-Pinene; Pinocarvone; (S)-(-)-Citronellal; (-)-Citronellol; Myrtenol; Myrtenal; Myrtenic acid; Pinocarveol; trans-2-Methyl-5-isopropylhexa-2,5-dienal; trans-2-Methyl-5-isopropylhexa-2,5-dienoic acid; cis-2-Methyl-5-isopropylhexa-2,5-dienoic acid; trans-2-Methyl-5-isopropylhexa-2,5-dienoyl-CoA; cis-2-Methyl-5-isopropylhexa-2,5-dienoyl-CoA; 3-Hydroxy-2,6-dimethyl-5-methylene-heptanoyl-CoA; 2,6-Dimethyl-5-methylene-3-oxo-heptanoyl-CoA; 3-Isopropylbut-3-enoyl-CoA; 3-Isopropyl-3-butenoic acid; Geranic acid; Citronellate; Citronellyl-CoA; trans-Geranyl-CoA; 7-Methyl-3-oxo-6-octenoyl-CoA; (2E)-5-Methylhexa-2,4-dienoyl-CoA; 3-Hydroxy-5-methylhex-4-enoyl-CoA; 5-Methylhex-4-enoyl-CoA; 5-Methyl-3-oxo-4-hexenoyl-CoA; [(1R)-2,2,3-Trimethyl-5-oxocyclopent-3-enyl]acetate; Bornane-2,6-dione; [(2R)-3,3,4-Trimethyl-6-oxo-3,6-dihydro-1H-pyran-2-yl]acetyl-CoA; (+)-6-exo-Hydroxycamphor; (+)-6-endo-Hydroxycamphor; [(1S)-4-Hydroxy-2,2,3-trimethylcyclopent-3-enyl]acetate; (-)-Bornane-2,5-dione; (-)-5-Oxo-1,2-campholide; (-)-3-exo-Hydroxycamphor

## Related pathways
* Valine, leucine and isoleucine degradation
